A KEGG organism pathway
Organism: Pseudonocardia sp. DSM 110487 (Prokaryotes > Bacteria > Actinomycetota > Pseudonocardia)
Genes are placed on KEGG's reference pathway by orthology. The organism may not use every step.
Only part of this genome's gene assignments is listed here.

Genes:
* rnc (K1T35_32855): (GenBank) ribonuclease III [K03685; EC 3.1.26.3]
* K1T35_32170: kinase [K07178; EC 2.7.11.1]
* orn (K1T35_38960): oligoribonuclease [K13288; EC 3.1.-.-]

The pathway described above: Ribosome biogenesis in eukaryotes - Pseudonocardia sp. DSM 110487
KEGG pathway psds03008
Class: Genetic Information Processing > Translation
